blankName (QuantitativeBiology/ai-hackathon-humangem): Pyruvate metabolism
Organism: Homo sapiens
34 reactions and 47 genes.

1. Acetaldehyde:NAD+ oxidoreductase, EC 1.2.1.4, 1.2.1.5
   acetaldehyde + H2O + NAD+ → acetate + 2 H+ + NADH  (cytosol)
   Genes: ALDH3B1 or ALDH3A1 or ALDH3B2 or ALDH1A3
   Evidence: PMID 11790142, 2060039, 2549038, 4387261, 8155713, 8328987
   Rhea 25295, 25294; KEGG R00710; MetaNetX MNXR95749

2. (S)-malate:NAD+ oxidoreductase (decarboxylating), EC 1.1.1.38, 1.1.1.39
   malate + NAD+ → CO2 + NADH + pyruvate  (mitochondria)
   Genes: ME2 or ME3
   Evidence: PMID 15989682, 16171388, 4407365, 4778267, 7757881, 8106447
   Rhea 12653; KEGG R00214; MetaNetX MNXR101446

3. Pyruvate:carbon-dioxide ligase (ADP-forming), EC 6.4.1.1
   ATP + HCO3- + pyruvate → ADP + H+ + OAA + Pi  (mitochondria)
   Genes: PC
   Evidence: PMID 12437512, 7918683
   Rhea 20845, 20844; KEGG R00344; MetaNetX MNXR102391

4. GTP:oxaloacetate carboxy-lyase (adding GTP, EC 4.1.1.32
   GTP + OAA → CO2 + GDP + PEP  (mitochondria)
   Genes: PCK2
   Evidence: PMID 11851336, 14505680, 728402, 8325643, 8645161
   Rhea 10389, 10388; KEGG R00431; MetaNetX MNXR102487

5. (S)-Lactate:NAD+ oxidoreductase, EC 1.1.1.27
   H+ + NADH + pyruvate ⇌ L-lactate + NAD+  (mitochondria)
   Genes: LDHB or LDHAL6B
   Evidence: PMID 12042361, 17045662, 7449128, 9927705, 18253497
   Rhea 23444; KEGG R00703; MetaNetX MNXR101040

6. (S)-Malate:NADP+ oxidoreductase(oxaloacetate-decarboxylating), EC 1.1.1.38, 1.1.1.40
   malate + NADP+ → CO2 + NADPH + pyruvate  (cytosol)
   Genes: RWDD2A or ME1
   Evidence: PMID 15989682, 16171388, 1935931, 4407365, 4778267, 7757881, 8106447
   Rhea 18253; KEGG R00216; MetaNetX MNXR101443

7. (R)-Lactate:NAD+ oxidoreductase, EC 1.1.2.4
   D-lactate + NAD+ ⇌ H+ + NADH + pyruvate  (cytosol)
   Genes: LDHD
   Rhea 16369; KEGG R00704; MetaNetX MNXR101037

8. (S)-Malate:NADP+ oxidoreductase(oxaloacetate-decarboxylating), EC 1.1.1.38, 1.1.1.40
   malate + NADP+ → CO2 + NADPH + pyruvate  (mitochondria)
   Genes: ME2 or ME3
   Evidence: PMID 15989682, 16171388, 1935931, 4407365, 4778267, 7757881, 8106447
   Rhea 18253; KEGG R00216; MetaNetX MNXR101443

9. Acetyl-CoA hydrolase, EC 3.1.2.1
   acetyl-CoA + H2O → acetate + CoA + H+  (cytosol)
   Genes: ACOT12
   Evidence: PMID 11322891, 12545200, 16951743, 34392, 6151837, 7696329
   Rhea 20290, 20289; KEGG R00227; MetaNetX MNXR95363

10. Acetyl-CoA hydrolase, EC 3.1.2.1
   acetyl-CoA + H2O → acetate + CoA + H+  (mitochondria)
   Genes: ACOT12
   Evidence: PMID 11322891, 12545200, 16951743, 34392, 6151837, 7696329
   Rhea 20290, 20289; KEGG R00227; MetaNetX MNXR95363

11. GTP:oxaloacetate carboxy-lyase (adding GTP, EC 4.1.1.32
   GTP + OAA → CO2 + GDP + PEP  (cytosol)
   Genes: PCK1
   Evidence: PMID 11851336, 14505680, 728402, 8325643, 8645161
   Rhea 10389, 10388; KEGG R00431; MetaNetX MNXR102487

12. CTP:pyruvate 2-O-phosphotransferase, EC 2.7.1.40
   CDP + H+ + PEP → CTP + pyruvate  (cytosol)
   Genes: PKM or PKLR
   Evidence: PMID 1009117, 7154942
   Rhea 56954, 56952; KEGG R00572; MetaNetX MNXR103373

13. MAR08498
   acetone + H+ + NADPH + O2 → H2O + hydroxyacetone + NADP+  (cytosol)
   Genes: CYP2E1
   MetaNetX MNXR95423

14. MAR08499
   H+ + hydroxyacetone + NADPH + O2 → 2 H2O + methylglyoxal + NADP+  (cytosol)
   Genes: CYP2E1
   MetaNetX MNXR95422

15. (R)-S-Lactoylglutathione methylglyoxal-lyase (isomerizing), EC 4.4.1.5
   GSH + methylglyoxal → (R)-S-lactoylglutathione  (cytosol)
   Genes: GLO1 or GLOD4
   Rhea 19071, 19069; KEGG R02530; MetaNetX MNXR100355

16. (R)-S-Lactoylglutathione hydrolase, EC 3.1.2.6
   (R)-S-lactoylglutathione + H2O → D-lactate + GSH + H+  (cytosol)
   Genes: HAGH or HAGHL
   Rhea 25245; KEGG R01736; MetaNetX MNXR100353

17. (R)-Lactate:ferricytochrome-c 2-oxidoreductase, EC 1.1.2.4
   D-lactate [cytosol] + 2 ferricytochrome C [mitochondria] → 2 ferrocytochrome C [mitochondria] + 2 H+ [cytosol] + pyruvate [cytosol]
   Genes: LDHD or CYB5D1
   Rhea 13521; KEGG R00197; MetaNetX MNXR106428

18. (R)-Lactaldehyde:NAD+ oxidoreductase (glutathione-formylating), EC 1.1.1.1
   (R)-S-lactoylglutathione + H+ + NADH ⇌ D-lactaldehyde + GSH + NAD+  (cytosol)
   Genes: ADHFE1 or ADH6 or ADH1A or ADH7 or ADH1B or ADH5 or ADH4 or ADH1C
   KEGG R03082; MetaNetX MNXR101009

19. (R)-Lactaldehyde:NAD+ 2-oxidoreductase, EC 1.2.1.3
   D-lactaldehyde + H2O + NAD+ → D-lactate + 2 H+ + NADH  (cytosol)
   Genes: ALDH3A2 or ALDH2 or ALDH1B1 or ALDH9A1 or ALDH7A1
   KEGG R01735; MetaNetX MNXR101019

20. MAR08509, EC 1.1.1.21, 1.1.1.2
   D-lactaldehyde + H+ + NADPH → NADP+ + propane-1,2-diol  (cytosol)
   Genes: AKR7A2 or AKR1B1 or AKR1A1
   MetaNetX MNXR103108

21. MAR08507
   NAD+ + propane-1,2-diol → D-lactaldehyde + H+ + NADH  (cytosol)
   Genes: ADHFE1 or ADH6 or PTGR3 or ADH1A or ADH7 or ADH1B or ADH5 or ADH4 or ADH1C
   MetaNetX MNXR95713

22. MAR08508
   NAD+ + propane-1,2-diol → H+ + lactaldehyde + NADH  (cytosol)
   Genes: ADHFE1 or ADH6 or PTGR3 or ADH1A or ADH7 or ADH1B or ADH5 or ADH4 or ADH1C
   MetaNetX MNXR95714

23. Propane-1,2-diol:NADP+ 1-oxidoreductase, EC 1.1.1.21
   H+ + lactaldehyde + NADPH → NADP+ + propane-1,2-diol  (cytosol)
   Genes: AKR1B1 or AKR1B10
   KEGG R02577; MetaNetX MNXR107414

24. MAR08503, EC 1.2.1.4, 1.2.1.5
   H2O + lactaldehyde + NAD+ → 2 H+ + L-lactate + NADH  (cytosol)
   Genes: ALDH3B1 or ALDH3A2 or ALDH3A1 or ALDH3B2 or ALDH9A1 or ALDH7A1 or ALDH1A3
   MetaNetX MNXR101018

25. (S)-Lactate:ferricytochrome-c 2-oxidoreductase, EC 1.1.2.4
   2 ferricytochrome C [mitochondria] + L-lactate [cytosol] → 2 ferrocytochrome C [mitochondria] + 2 H+ [cytosol] + pyruvate [cytosol]
   Genes: LDHD or CYB5D1
   Rhea 19909; KEGG R00196

26. Lactaldehyde:NAD+ 1-oxidoreductase, EC 1.1.1.21
   H+ + methylglyoxal + NADH → lactaldehyde + NAD+  (cytosol)
   Genes: AKR1B1 or AKR1B10
   KEGG R02531; MetaNetX MNXR95715

27. MAR08497, EC 1.1.1.21, 1.1.1.2
   H+ + methylglyoxal + NADPH → hydroxyacetone + NADP+  (cytosol)
   Genes: AKR7A2 or AKR1B1 or AKR1A1
   Rhea 27988, 27986; KEGG R02528; MetaNetX MNXR95788

28. MAR08500, EC 1.1.1.21, 1.1.1.2
   H+ + hydroxyacetone + NADPH → NADP+ + propane-1,2-diol  (cytosol)
   Genes: AKR7A2 or AKR1B1 or AKR1A1
   MetaNetX MNXR95789

29. MAR08501, EC 1.1.1.79, 1.1.1.81
   H+ + methylglyoxal + NADPH → D-lactaldehyde + NADP+  (cytosol)
   Genes: GRHPR
   MetaNetX MNXR101007

30. MAR08506, EC 1.2.1.3
   H2O + lactaldehyde + NAD+ → 2 H+ + L-lactate + NADH  (mitochondria)
   Genes: ALDH3A2 or ALDH2 or ALDH1B1 or ALDH9A1 or ALDH7A1
   MetaNetX MNXR101018

31. (R)-S-Lactoylglutathione hydrolase, EC 3.1.2.6
   (R)-S-lactoylglutathione + H2O → D-lactate + GSH + H+  (mitochondria)
   Genes: HAGH or HAGHL
   Rhea 25245; KEGG R01736; MetaNetX MNXR100353

32. glycerone-phosphate phosphate-lyase (methylglyoxal-forming)
   DHAP → methylglyoxal + Pi  (cytosol)
   Genes: AUH
   Rhea 17938, 17937; KEGG R01016; MetaNetX MNXR101551

33. glycerone-phosphate phosphate-lyase (methylglyoxal-forming), EC 4.2.3.3
   D-glyceraldehyde 3-phosphate → methylglyoxal + Pi  (cytosol)
   Rhea 17937; KEGG R01016; MetaNetX MNXR101551, MNXR101552

34. Lactaldehyde Dehydrogenase, Mitochondrial, EC 1.2.1.3
   H2O + NAD+ + D-lactaldehyde → D-lactate + 2 H+ + NADH  (mitochondria)
   Genes: ALDH18A1 or ALDH2 or ALDH5A1 or ALDH6A1 or ALDH1B1 or ALDH4A1
   Evidence: PMID 15987839, 2296157, 6487654
   MetaNetX MNXR101019

Genes: ALDH3B1, ALDH3A1, ALDH3B2, ALDH1A3, GLO1, GLOD4, AKR1B1, AKR1B10, HAGH, HAGHL, LDHD, CYB5D1, ME2, ME3, RWDD2A, ME1, ACOT12, PCK1, PCK2, PC, PKM, PKLR, AKR7A2, AKR1A1, CYP2E1, GRHPR, ADHFE1, ADH6, ADH1A, ADH7, ADH1B, ADH5, ADH4, ADH1C, ALDH3A2, ALDH9A1, ALDH7A1, ALDH2, ALDH1B1, PTGR3, AUH, LDHB, LDHAL6B, ALDH18A1, ALDH5A1, ALDH6A1, ALDH4A1